Phosphatidylcholine Biosynthesis PC(20:3(5Z,8Z,11Z)/20:3(8Z,11Z,14Z)) (SMP0070313, PW071329)

Organism: Mus musculus
Category: Metabolite Pathway / Metabolic

Summary:
Phosphatidylcholines (PC) are a class of phospholipids that incorporate a phosphocholine headgroup into a diacylglycerol backbone. They are the most abundant phospholipid in eukaryotic cell membranes and has both structural and signalling roles. In eukaryotes, there exist two phosphatidylcholine biosynthesis pathways: the Kennedy pathway and the methylation pathway. The Kennedy pathway begins with the direct phosphorylation of free choline into phosphocholine followed by conversion into CDP-choline and subsequently phosphatidylcholine. It is the major synthesis route in animals. The methylation pathway involves the 3 successive methylations of phosphatidylethanolamine to form phosphatidylcholine. The first reaction of the Kennedy pathway involves the cytosol-localized enzyme choline/ethanolamine kinase catalyzing the conversion of choline into phosphocholine. Second, choline-phosphate cytidylyltransferase, localized to the endoplasmic reticulum membrane, catalyzes the conversion of phosphocholine to CDP-choline. Last, choline/ethanolaminephosphotransferase catalyzes phosphatidylcholine biosynthesis from CDP-choline. It requires either magnesium or manganese ions as cofactors. A parallel Kennedy pathway forms phosphatidylethanolamine from ethanolamine - the only difference being a different enzyme, ethanolamine-phosphate cytidylyltransferase, catalyzing the second step. Phosphatidylethanolamine is also synthesized from phosphatidylserine in the mitochondrial membrane by phosphatidylserine decarboxylase. Phosphatidylethanolamine funnels into the methylation pathway in which phosphatidylethanolamine N-methyltransferase (PEMT) then catalyzes three sequential N-methylation steps to convert phosphatidylethanolamine to phosphatidylcholine. PEMT uses S-adenosyl-L-methionine as a methyl donor.

Proteins:
Choline-phosphate cytidylyltransferase A (Pcyt1a, P49586); Ethanolamine-phosphate cytidylyltransferase (Pcyt2, Q922E4); Choline kinase alpha (Chka, O54804); Choline/ethanolaminephosphotransferase 1 (Cept1, Q8BGS7); Phosphatidylethanolamine N-methyltransferase (Pemt, Q61907); Phosphatidylserine decarboxylase proenzyme, mitochondrial (Pisd, Q8BSF4)

Metabolites:
Adenosine diphosphate; Adenosine triphosphate; CDP-Choline; CDP-Ethanolamine; Carbon dioxide; Choline; Cytidine monophosphate; Cytidine triphosphate; DG(20:3(5Z,8Z,11Z)/20:3(8Z,11Z,14Z)/0:0); Ethanolamine; Hydrogen Ion; O-Phosphoethanolamine; PC(20:3(5Z,8Z,11Z)/20:3(8Z,11Z,14Z)); PE(20:3(5Z,8Z,11Z)/20:3(8Z,11Z,14Z)); PE-NMe(20:3(5Z,8Z,11Z)/20:3(8Z,11Z,14Z)); PE-NMe2(20:3(5Z,8Z,11Z)/20:3(8Z,11Z,14Z)); PS(20:3(5Z,8Z,11Z)/20:3(8Z,11Z,14Z)); Phosphorylcholine; Pyrophosphate; S-Adenosylhomocysteine; S-Adenosylmethionine

Reactions and transport:
1. Ethanolamine + Adenosine triphosphate => Adenosine diphosphate + Hydrogen Ion + O-Phosphoethanolamine; catalyst: Choline kinase alpha (Chka); EC 2.7.1.82
2. Cytidine triphosphate + O-Phosphoethanolamine => CDP-Ethanolamine + Pyrophosphate; catalyst: Ethanolamine-phosphate cytidylyltransferase (Pcyt2); EC 2.7.7.14
3. CDP-Ethanolamine + DG(20:3(5Z,8Z,11Z)/20:3(8Z,11Z,14Z)/0:0) => Cytidine monophosphate + PE(20:3(5Z,8Z,11Z)/20:3(8Z,11Z,14Z)); catalyst: Choline/ethanolaminephosphotransferase 1 (Cept1)
4. Transport: PE(20:3(5Z,8Z,11Z)/20:3(8Z,11Z,14Z)) [Endoplasmic Reticulum Membrane] => PE(20:3(5Z,8Z,11Z)/20:3(8Z,11Z,14Z)) [Mitochondrial membrane]
5. Transport: PE(20:3(5Z,8Z,11Z)/20:3(8Z,11Z,14Z)) [Mitochondrial Inner Membrane] => PE(20:3(5Z,8Z,11Z)/20:3(8Z,11Z,14Z)) [Mitochondrial membrane]
6. S-Adenosylmethionine + PE(20:3(5Z,8Z,11Z)/20:3(8Z,11Z,14Z)) => S-Adenosylhomocysteine + PE-NMe(20:3(5Z,8Z,11Z)/20:3(8Z,11Z,14Z)); catalyst: Phosphatidylethanolamine N-methyltransferase (Pemt)
7. PE-NMe(20:3(5Z,8Z,11Z)/20:3(8Z,11Z,14Z)) + S-Adenosylmethionine => S-Adenosylhomocysteine + PE-NMe2(20:3(5Z,8Z,11Z)/20:3(8Z,11Z,14Z)); catalyst: Phosphatidylethanolamine N-methyltransferase (Pemt); EC 2.1.1.71
8. PE-NMe2(20:3(5Z,8Z,11Z)/20:3(8Z,11Z,14Z)) + S-Adenosylmethionine => S-Adenosylhomocysteine + PC(20:3(5Z,8Z,11Z)/20:3(8Z,11Z,14Z)); catalyst: Phosphatidylethanolamine N-methyltransferase (Pemt); EC 2.1.1.71
9. Transport: PC(20:3(5Z,8Z,11Z)/20:3(8Z,11Z,14Z)) [Endoplasmic Reticulum Membrane] => PC(20:3(5Z,8Z,11Z)/20:3(8Z,11Z,14Z)) [Mitochondrial membrane]
10. Choline + Adenosine triphosphate => Adenosine diphosphate + Phosphorylcholine; catalyst: Choline kinase alpha (Chka)
11. Cytidine triphosphate + Phosphorylcholine => CDP-Choline + Pyrophosphate; catalyst: Choline-phosphate cytidylyltransferase A (Pcyt1a); EC 2.7.7.15
12. DG(20:3(5Z,8Z,11Z)/20:3(8Z,11Z,14Z)/0:0) + CDP-Choline => Cytidine monophosphate + Hydrogen Ion + PC(20:3(5Z,8Z,11Z)/20:3(8Z,11Z,14Z)); catalyst: Choline/ethanolaminephosphotransferase 1 (Cept1)
13. PS(20:3(5Z,8Z,11Z)/20:3(8Z,11Z,14Z)) => Carbon dioxide + PE(20:3(5Z,8Z,11Z)/20:3(8Z,11Z,14Z)); catalyst: Phosphatidylserine decarboxylase proenzyme, mitochondrial (Pisd)

References:
PMID 15489334, PMID 21183079, PMID 19468303, PMID 15161093, PMID 12693553